Pathway: Ribosome - Flavobacterium psychrophilum V4-24
KEGG pathway fpw03010
Organism: Flavobacterium psychrophilum V4-24 (Prokaryotes > Bacteria > Bacteroidota > Flavobacterium)
The steps and any description are KEGG's general ones. This genome's genes are matched to them by orthology.
Only part of this genome's gene assignments is listed here.
Class: Genetic Information Processing > Translation

[Genes]
IA04_02190: 50S ribosomal protein L13 [K02871]
IA04_06305: 50S ribosomal protein L16 [K02878]
IA04_10825: 50S ribosomal protein L21 [K02888]
IA04_06330: 50S ribosomal protein L23 [K02892]
IA04_10820: 50S ribosomal protein L27 [K02899]
IA04_06230: 50S ribosomal protein L36 [K02919]
IA04_06265: 50S ribosomal protein L6 [K02933]
IA04_06220: 30S ribosomal protein S11 [K02948]
IA04_09995: 30S ribosomal protein S15 [K02956]
rpsP (IA04_01615): small subunit ribosomal protein S16 [K02959]
IA04_05580: 30S ribosomal protein S21 [K02970]
IA04_06215: 30S ribosomal protein S4 [K02986]
IA04_06270: 30S ribosomal protein S8 [K02994]
